A KEGG organism pathway
Organism: Gardnerella vaginalis 409-05 (Prokaryotes > Bacteria > Actinomycetota > Gardnerella)
Genes are placed on KEGG's reference pathway by orthology. The organism may not use every step.
Only part of this genome's gene assignments is listed here.

[Reactions]
L-Alanine <=> D-Alanine (R00401, EC 5.1.1.1). Catalysed by alanine racemase: alr (HMPREF0424_1052).
D-Alanine => D-Alanyl-D-alanine. ATP + 2 D-Alanine <=> ADP + Orthophosphate + D-Alanyl-D-alanine (R01150, EC 6.3.2.4). Catalysed by D-alanine-D-alanine ligase: HMPREF0424_1233.
L-Aspartate <=> D-Aspartate (R00491, EC 5.1.1.13). Catalysed by aspartate racemase: HMPREF0424_0465.
D-Glutamate => UDP-N-acetylmuramoyl-L-alanyl-D-glutamate. ATP + UDP-N-acetylmuramoyl-L-alanine + D-Glutamate <=> ADP + Orthophosphate + UDP-N-acetylmuramoyl-L-alanyl-D-glutamate (R02783, EC 6.3.2.9). Catalysed by UDP-N-acetylmuramoylalanine--D-glutamate ligase: murD (HMPREF0424_1103).
L-Glutamate <=> D-Glutamate (R00260, EC 5.1.1.3). Catalysed by glutamate racemase: murI (HMPREF0424_0440).

Name of this pathway: D-Amino acid metabolism - Gardnerella vaginalis 409-05
KEGG pathway gva00470
Class: Metabolism > Metabolism of other amino acids
